07_mko_biomass_model (xinlia/BuildGEM), a genome-scale metabolic model of Methylomonas koyamae: subsystems with one or two reactions
The model file names no subsystems; reactions are grouped by the subsystem or pathway that their identifiers have in BiGG, VMH, KEGG or MetaCyc, so a group may be only a fragment of its pathway.

1. Arabino-3-hexulose-6-P Isomerase
   Beta-D-Fructose 6-phosphate <=> Arabino-3-hexulose-6-P  (cytosol)
2. Ribulose-5-P Synthetase
   Formaldehyde + D-Ribulose 5-phosphate <=> Arabino-3-hexulose-6-P  (cytosol)
Subsystem: Carbohydrate Metabolism

1. Pyruvate,phosphate dikinase., EC 2.7.9.1
   ATP + Phosphate + Pyruvate <=> AMP + H+ + Phosphoenolpyruvate + Diphosphate  (cytosol)
2. Glycerol-3-phosphate dehydrogenase (FAD), EC 1.1.5.3, 1.1.99.5
   FAD + Glycerol 3-phosphate <=> Dihydroxyacetone phosphate + FADH2  (cytosol)
Subsystem: Central Metabolism

1. Pyruvate dehydrogenase (dihydrolipoamide), EC 2.3.1.12, 2.3.1.168
   S-Acetyldihydrolipoamide + CoA <=> Dihydrolipoamide + Acetyl-CoA  (cytosol)
Subsystem: Gluconeogenesis

1. Pyruvate carboxylase, EC 6.4.1.1
   Bicarbonate + ATP + Pyruvate => ADP + H+ + Oxaloacetate + Phosphate  (cytosol)
Subsystem: TCA cycle

1. D-xylose:NADP+ 1-oxidoreductase, EC 1.1.1.179
   D-Xylose + NADP+ => D-Xylonolactone + H+ + NADPH  (cytosol)
Subsystem: Pentose and glucuronate interconversions

1. Nitrite Reductase (NADH), EC 1.7.1.15, 1.7.1.4
   5 H+ + 3 NADH + Nitrite => 2 H2O + 3 NAD+ + Ammonium  (cytosol)
2. NAD transhydrogenase, EC 1.6.1.1, 1.6.1.2, 1.6.1.3
   NAD+ + NADPH <=> NADH + NADP+  (cytosol)
Subsystem: Oxidative Phosphorylation

1. Hydroxylamine reductase, EC 1.7.1.10, 1.7.99.1
   Hydroxylamine + 2 H+ + NADH => H2O + NAD+ + Ammonium  (cytosol)
Subsystem: Nitrite metabolism

1. HCO3 equilibration reaction, EC 4.2.1.1
   CO2 + H2O => H+ + Bicarbonate  (cytosol)
Subsystem: Butanoate metabolism

1. Nucleoside-diphosphate kinase (ATP dIDP), EC 2.7.4.6
   DIDP; 2'-deoxyinosine-5'-diphosphate(3-) + ATP <=> DITP(4-) + ADP  (cytosol)
2. Sulfate adenylyltransferase, EC 2.7.7.4
   Sulfate + ATP + H+ => Adenosine 5'-phosphosulfate + Diphosphate  (cytosol)
Subsystem: Nucleotides

1. Phosphoribosylamine---glycine ligase, EC 6.3.4.13
   5-Phospho-beta-D-ribosylamine + ATP + Glycine => ADP + N1-(5-Phospho-D-ribosyl)glycinamide + 2 H+ + Phosphate  (cytosol)
Subsystem: Purine metabolism (De novo)

1. Urease, EC 3.5.1.5
   Urea CH4N2O + H2O + 2 H+ => CO2 + 2 Ammonium  (cytosol)
2. Alanine Transaminase, EC 2.6.1.42
   (S)-2-Aminobutanoate + 2-Oxoglutarate <=> 2-Oxobutanoate + L-Glutamate  (cytosol)
Subsystem: UREA CYCLE

1. Pyrimidine-nucleoside phosphorylase (cytosine), EC 2.4.2.2
   Cytosine + Alpha-D-Ribose 1-phosphate <=> Cytidine + Phosphate  (cytosol)
Subsystem: Pyrimidine metabolism

1. Dihydoorotic acid dehydrogenase, EC 1.3.1.14
   (S)-Dihydroorotate + NAD+ <=> NADH + Orotate  (cytosol)
Subsystem: Pyrimidine Biosynthesis

1. Enolase-phosphatase E1, EC 3.1.3.77
   2,3-diketo-5-methylthio-1-phosphopentane + H2O => 1,2-Dihydroxy-5-(methylthio)pent-1-en-3-one + Phosphate  (cytosol)
2. 1;2-dihydroxy-3-keto-5-methylthiopentene dioxygenase, EC 1.13.11.54
   1,2-Dihydroxy-5-(methylthio)pent-1-en-3-one + O2 => 2-keto-4-methylthiobutyrate + Formate + 2 H+  (cytosol)
Subsystem: Methionine Salvage

1. L-Serine hydro-lyase, EC 4.3.1.17
   L-Serine => 2-Aminoacrylate + H2O  (cytosol)
2. Glycine-cleavage complex, EC 1.4.4.2
   Glycine + H+ + Lipoylprotein => S Aminomethyldihydrolipoylprotein + CO2  (cytosol)
Subsystem: Glycine, serine and threonine metabolism

1. Methyl thioadenosine deaminase
   5-Methylthioadenosine + H2O + H+ => 5-Methylthioinosine + Ammonium  (cytosol)
2. Purine-nucleoside phosphorylase(5MTI)
   5-Methylthioinosine + Phosphate => 5-Methylthio-5-deoxy-D-ribose 1-phosphate + Hypoxanthine  (cytosol)
Subsystem: S-methyl-5'-thioadenosine degradation III

1. 3-Mercaptopyruvate:Cyanide Sulfurtransferase
   Sulfite + Mercaptopyruvate => Pyruvate + Thiosulfate  (cytosol)
2. Cyanide sulfurtransferase, EC 2.8.1.1
   Hydrogen cyanide + Thiosulfate => Thiocyanate + H+ + Sulfite  (cytosol)
Subsystem: Sulfite metabolism

1. Dihydrofolate reductase (NAD+), EC 1.5.1.3
   7,8-Dihydrofolate + H+ + NADH => NAD+ + 5,6,7,8-Tetrahydrofolate  (cytosol)
2. Glycine cleavage complex, EC 2.1.2.10
   S Aminomethyldihydrolipoylprotein + 5,6,7,8-Tetrahydrofolate => Dihydrolipolprotein + 5,10-Methylenetetrahydrofolate + Ammonium  (cytosol)
Subsystem: One carbon pool by folate

1. H4MPTGL  atp, EC 6.3.2.33
   ATP + L-Glutamate + 5,6,7,8-tetrahydromethanopterin => Tetrahydrosarcinapterin + ADP + H+ + Phosphate  (cytosol)
Subsystem: Tetrahydramethanopterin Biosynthesis

1. 6-pyruvoyltetrahydropterin synthase, EC 4.2.3.12
   2-Amino-4-hydroxy-6-(erythro-1,2,3-trihydroxypropyl)dihydropteridine triphosphate => 6-Pyruvoyl-5,6,7,8-tetrahydropterin + Inorganic triphosphate  (cytosol)
Subsystem: Tetrahydrobiopterin

1. GTP 3',8'-cyclase
   S-Adenosyl-L-methionine + GTP => 5'-Deoxyadenosine + (8S)-3',8-cyclo-7,8-dihydroguanosine 5'-triphosphate + L-Methionine  (cytosol)
2. Cyclic pyranopterin monophosphate synthase
   (8S)-3',8-cyclo-7,8-dihydroguanosine 5'-triphosphate + H2O => Cyclic pyranopterin monophosphate + Diphosphate  (cytosol)
Subsystem: Cofactor and Prosthetic Group Metabolism

1. Ferroxidase, EC 1.16.3.1
   4 Fe2+ + 4 H+ + O2 => 4 Iron (Fe3+) + 2 H2O  (cytosol)
2. Presqualene-diphosphate synthase, EC 2.5.1.103, 2.5.1.21, 2.5.1.96
   2 Farnesyl diphosphate => Presqualene diphosphate + Diphosphate  (cytosol)
Subsystem: Inorganic Ion Transport and Metabolism

1. Adenosylcobinamide-phosphate synthase, EC 6.3.1.10
   Adenosyl-cobyric acid + 1-Aminopropan-2-ol + ATP => Adenosyl cobinamide + ADP + H+ + Phosphate  (cytosol)
2. Adenosylcobinamide-phosphate synthase, EC 6.3.1.10
   D-1-Aminopropan-2-ol O-phosphate + Adenosyl-cobyric acid + ATP => Adenosyl cobinamide phosphate + ADP + H+ + Phosphate  (cytosol)
Subsystem: Vitamins and Cofactor Biosynthesis

1. Hydrogenobyrinic acid a c diamide synthase glutamine hydrolysing
   2 ATP + 2 L-Glutamine + H2O + Hydrogenobyrinate => 2 ADP + 2 L-Glutamate + 2 H+ + Hydrogenobyrinate a,c diamide + Diphosphate  (cytosol)
2. Cobaltochelatase, EC 6.6.1.2
   Co2+ + Hydrogenobyrinate a,c diamide + ATP + H2O => Cob(II)yrinate a,c diamide + ADP + 2 H+ + Phosphate  (cytosol)
Subsystem: Cofactor and Prosthetic Group Biosynthesis, Porphyrin and Chlorophyll Metabolism

1. Heme oxygenase 1, EC 1.14.99.3
   5 H+ + 3 NADPH + 3 O2 + Protoheme C34H30FeN4O4 => Biliverdin cytosol + Carbon monoxide + Fe2+ + 3 H2O + 3 NADP+  (cytosol)
Subsystem: Heme Degradation

1. Serine-pyruvate aminotransferase, EC 2.6.1.51
   Pyruvate + L-Serine <=> L-Alanine + Hydroxypyruvate  (cytosol)
Subsystem: Alanine, aspartate and glutamate metabolism

1. Anthranilate synthase 2, EC 4.1.3.27
   Chorismate + Ammonium => Anthranilate + H2O + H+ + Pyruvate  (cytosol)
2. L-Arogenate hydro-lyase, EC 4.2.1.51, 4.2.1.91
   L-Arogenate => L-Phenylalanine + CO2 + H2O  (cytosol)
Subsystem: Phenylalanine, tyrosine and tryptophan biosynthesis

1. Phosphoenolpyruvate carboxylase, EC 4.1.1.31
   CO2 + H2O + Phosphoenolpyruvate => H+ + Oxaloacetate + Phosphate  (cytosol)
2. Malic enzyme (NAD), EC 1.1.1.38, 1.1.1.39
   L-Malate + NAD+ <=> CO2 + NADH + Pyruvate  (cytosol)
Subsystem: Anaplerotic Reactions

1. Acylphosphatase (2), EC 3.6.1.7
   Acetyl phosphate + H2O => Acetate + H+ + Phosphate  (cytosol)
Subsystem: Pyruvate Met

1. Hexosaminidase, EC 3.2.1.52
   Chitobiose + H2O => 2 N-Acetyl-D-glucosamine  (cytosol)
Subsystem: Cell wall

1. ATP:N-acetyl-D-glucosamine 1-phosphotransferase, EC 2.7.1.162
   N-Acetyl-D-glucosamine + ATP => ADP + N-Acetyl-D-glucosamine 1-phosphate  (cytosol)
Subsystem: Fluorobenzoate degradation

1. UDP-N-acetyl-alpha-D-glucosaminouronate C4-epimerase
   UDP-N-acetyl-D-galactosamine + H2O + 2 NAD+ => UDP-N-acetyl-alpha-D-galactosaminouronate + 3 H+ + 2 NADH  (cytosol)
Subsystem: Amino sugar and nucleotide sugar metabolism

1. UDP-N-acetyl-D-glucosamine 6-dehydrogenase
   H2O + 2 NAD+ + UDP-N-acetyl-D-glucosamine => UDP-2-acetamido-2-deoxy-alpha-D-glucuronate + 3 H+ + 2 NADH  (cytosol)
2. GDP-perosamine synthase
   GDP-4-dehydro-6-deoxy-D-mannose + L-Glutamate => GDP-alpha-D-perosamine + 2-Oxoglutarate  (cytosol)
Subsystem: Lipopolysaccharide biosynthesis

1. Fatty acid  CoA ligase  hexadecanoate, EC 6.2.1.3
   Hexadecanoate (n-C16:0) + ATP + CoA => Palmitoyl-CoA (n-C16:0CoA) + AMP + Diphosphate  (cytosol)
Subsystem: Fatty acid activation

1. Fatty-acyl-ACP hydrolase (n-C18:0), EC 3.1.2.14
   H2O + Octadecanoyl-ACP (n-C18:0ACP) => Octadecanoate (n-C18:0) + Acyl carrier protein + H+  (cytosol)
Subsystem: Fatty acid biosynthesis

1. NAD+ phosphohydrolase, EC 3.6.1.22, 3.6.1.9
   H2O + NAD+ => NMN + AMP + 3 H+  (cytosol)
Subsystem: Nicotinate and nicotinamide metabolism

1. 4HGLSD, EC 1.2.1.88
   L 4 Hydroxyglutamate semialdehyde + H2O + NAD+ => L erythro 4 Hydroxyglutamate + 2 H+ + NADH  (cytosol)
Subsystem: Glyoxylate Metabolism

1. Pyrophasphatase (dephospho-CoA), EC 3.6.1.9
   Dephospho-CoA + H2O <=> AMP + 2 H+ + Pantetheine 4'-phosphate  (cytosol)
Subsystem: CoA Catabolism

1. ATP:pantetheine-4'-phosphate adenylyltransferase, EC 2.7.7.3
   ATP + 2 H+ + Pantetheine 4'-phosphate <=> Dephospho-CoA + Diphosphate  (cytosol)
Subsystem: Cofactor and Prosthetic Group Biosynthesis, Pantothenate and CoA Biosynthesis

1. Urea carboxylase, EC 6.3.4.6
   ATP + Bicarbonate + Urea CH4N2O <=> Allophanate + ADP + 2 H+ + Phosphate  (cytosol)
Subsystem: Urea degradation

1. Ornithine carbamoyltransferase, EC 2.1.3.3
   Carbamoyl phosphate + Ornithine => L-Citrulline + Phosphate  (cytosol)
Subsystem: Arginine and proline metabolism;Urea cycle and metabolism of amino groups

1. Arginase, EC 3.5.3.1
   L-Arginine + H2O => Ornithine + Urea CH4N2O  (cytosol)
Subsystem: Urea cycle/amino group metabolism

1. Glutathione peridoxase, EC 1.11.1.9
   2 Reduced glutathione + Hydrogen peroxide => Oxidized glutathione + 2 H2O  (cytosol)
2. 5-Oxoproline amidohydrolase (ATP-hydrolysing) (ir), EC 3.5.2.9
   5-Oxoproline + ATP + 2 H2O => ADP + L-Glutamate + H+ + Phosphate  (cytosol)
Subsystem: Glutathione metabolism

1. L-Metanephrine:Oxygen Oxidoreductase (Deaminating) (Flavin-Containing)
   Metanephrine + H2O + O2 => Methylamine + 3-Methoxy-4-hydroxyphenylglycolaldehyde + Hydrogen peroxide  (cytosol)
2. Phenethylamine oxidase, EC 1.4.3.21, 1.4.3.22, 1.4.3.4, 1.4.3.6
   Phenethylamine + H2O + O2 => Phenylacetaldehyde + Hydrogen peroxide + Ammonium  (cytosol)
Subsystem: Phenylalanine metabolism

1. 4-hydroxy-tetrahydrodipicolinate synthase
   L-Aspartate 4-semialdehyde + Pyruvate => (2S,4S)-4-Hydroxy-2,3,4,5-tetrahydrodipicolinate + H2O + H+  (cytosol)
2. 4-hydroxy-tetrahydrodipicolinate reductase
   (2S,4S)-4-Hydroxy-2,3,4,5-tetrahydrodipicolinate + H+ + NADPH => H2O + NADP+ + 2,3,4,5-Tetrahydrodipicolinate  (cytosol)
Subsystem: Amino acid metabolism: Lysine biosynthesis

1. Tocopherol O-methyltransferase(2), EC 2.1.1.95
   Delta-Tocopherol + S-Adenosyl-L-methionine => Beta-Tocopherol + S-Adenosyl-L-homocysteine + H+  (cytosol)
2. Tocopherol O-methyltransferase, EC 2.1.1.95
   Gamma-Tocopherol + S-Adenosyl-L-methionine => Alpha-Tocopherol + S-Adenosyl-L-homocysteine + H+  (cytosol)
Subsystem: Ubiquinone and other pterpenoids biosynthesis

1. Glutarate-semialdehyde:NAD+ oxidoreductase, EC 1.2.1.20
   5-Oxopentanoate + H2O + NAD+ <=> Glutarate + 2 H+ + NADH  (cytosol)
Subsystem: Lysine metabolism

1. Nitrilase, EC 3.5.5.1
   Gamma Amino gamma cyanobutanoate + 2 H2O => L-Glutamate + Ammonium  (cytosol)
2. Nitrilase, EC 3.5.5.1
   Alpha Aminopropiononitrile + 2 H2O => L-Alanine + Ammonium  (cytosol)
Subsystem: Other Amino Acid Metabolism

1. D-alanine transaminase, EC 2.6.1.21
   2-Oxoglutarate + D-Alanine <=> D-Glutamate + Pyruvate  (cytosol)
Subsystem: Stickland Reaction

1. Alcohol dehydrogenase  glycerol  NADP, EC 1.1.1.2, 1.1.1.21, 1.1.1.372, 1.1.1.72
   D-Glyceraldehyde + H+ + NADPH <=> Glycerol + NADP+  (cytosol)
Subsystem: Glycerolipid metabolism

1. 1D-myo-Inositol 3-phosphate phosphohydrolase, EC 3.1.3.25
   1D-myo-Inositol 3-phosphate + H2O => Myo-Inositol + Phosphate  (cytosol)
2. 1D-myo-Inositol 4-phosphate phosphohydrolase, EC 3.1.3.25
   1D-myo-Inositol 4-phosphate + H2O <=> Myo-Inositol + Phosphate  (cytosol)
Subsystem: Inositol phosphate metabolism

1. Acyl-CoA dehydrogenase (butanoyl-CoA), EC 1.3.1.44, 1.3.1.9, 1.3.99.2
   Crotonoyl-CoA + H+ + NADH => Butanoyl-CoA + NAD+  (cytosol)
Subsystem: Fatty Acid Degradation

1. TMAMT, EC 2.1.1.247, 2.1.1.250
   Coenzyme m + Trimethylamine => Dimethylamine + Methylcoenzyme m  (cytosol)
Subsystem: Methanogenesis

1. ATP:FMN adenylyltransferase, EC 2.7.7.2
   ATP + FMN + 2 H+ => FAD + Diphosphate  (cytosol)
Subsystem: Cofactor biosynthesis: Riboflavin biosynthesis

1. Squalene mutase (cyclizing), EC 5.4.99.17
   Squalene => Diploptene  (cytosol)
2. Squalene mutase (cyclizing), EC 4.2.1.129
   H2O + Squalene => Diplopterol  (cytosol)
Subsystem: Steroid biosynthesis

1. Beta-D-Glucosyl-2-coumarinate glucohydrolase, EC 3.2.1.21
   Cis-beta-D-Glucosyl-2-hydroxycinnamate + H2O => Cis-2-Hydroxy cinnamate + D-Glucose + H+  (cytosol)
Subsystem: Stilbene, coumarine and lignin biosynthesis

1. Nitrate transport (e to p)
   Nitrate [extracellular space] <=> Nitrate [periplasm]
Subsystem: Transport, Outer Membrane Porin